AGORA2 Staphylococcus aureus M0035: genome-scale metabolic model of Staphylococcus aureus M0035 (version 2.01)
AGORA2 reconstructs the metabolism of human-associated microbes: drafts from KBase/ModelSEED refined with the DEMETER pipeline (Heinken et al. 2023, PMID 36658342).

The model has 1396 reactions, 1170 metabolites and 822 genes. Metabolites by compartment: cytosol 1004, extracellular space 166.

Subsystems (reactions, genes):
- Transport, extracellular: 186, 144
- Exchange/demand reaction: 184, 112
- Glycerophospholipid metabolism: 157, 22
- Fatty acid synthesis: 124, 11
- Cell wall biosynthesis: 71, 32
- Nucleotide interconversion: 67, 30
- Valine, leucine, and isoleucine metabolism: 33, 26
- Glycolysis/gluconeogenesis: 33, 33
- Ubiquinone and other terpenoid-quinone biosynthesis: 24, 12
- Arginine and proline metabolism: 24, 25
- Folate metabolism: 24, 18
- Pyrimidine synthesis: 23, 14
- Pyruvate metabolism: 22, 26
- Glycine, serine, alanine, and threonine metabolism: 22, 23
- Citric acid cycle: 21, 21
- Pentose phosphate pathway: 20, 19
- Methionine and cysteine metabolism: 19, 21
- Peptide metabolism: 18, 3
- Histidine metabolism: 17, 16
- Vitamin B2 metabolism: 14, 13
- Aminosugar metabolism: 13, 16
- Reactions with no subsystem: 13, 19
- Thiamine metabolism: 12, 9
- Vitamin B12 metabolism: 11, 3
- CoA synthesis: 11, 10
- Purine synthesis: 11, 12
- Phenylalanine metabolism: 11, 11
- Purine catabolism: 10, 9
- Heme synthesis: 10, 10
- Pyrimidine catabolism: 10, 4
- NAD metabolism: 10, 8
- Galactose metabolism: 9, 6
- Tryptophan metabolism: 9, 14
- Fatty acid oxidation: 9, 8
- Lysine metabolism: 8, 8
- Alanine and aspartate metabolism: 8, 8
- Terpenoid backbone biosynthesis: 8, 5
- Drug metabolism: 7, 5
- Glutamate metabolism: 7, 8
- Glyoxylate and dicarboxylate metabolism: 7, 9
- Glutathione metabolism: 6, 4
- Urea cycle: 6, 6
- Cholesterol metabolism: 6, 5
- Fructose and mannose metabolism: 6, 6
- Propanoate metabolism: 5, 7
- Butanoate metabolism: 5, 5
- Squalene and cholesterol synthesis: 5, 5
- Starch and sucrose metabolism: 5, 3
- Unassigned: 5, 4
- Beta-alanine metabolism: 4, 3
- Nucleotide salvage pathway: 4, 4
- Biotin metabolism: 4, 5
- Pentose and glucuronate interconversions: 3, 3
- Naphthalene degradation: 3, 1
- Inositol phosphate metabolism: 3, 1
- Tyrosine metabolism: 3, 4
- ROS detoxification: 3, 8
- Polycyclic aromatic hydrocarbon degradation: 2, 1
- Vitamin B6 metabolism: 2, 3
- Aminobenzoate degradation: 2, 2
- Methane metabolism: 2, 2
- Oxidative phosphorylation: 2, 5
- tRNA Charging: 2, 2
- Nitrogen metabolism: 2, 1
- Sulfur metabolism: 2, 4
- Benzoate degradation: 1, 1
- Tetrahydrobiopterin metabolism: 1, 1
- Miscellaneous: 1, 0
- Selenoamino acid metabolism: 1, 1
- Biosynthesis of siderophore group nonribosomal peptides: 1, 1
- Lipoate metabolism: 1, 2
- Others: 1, 1